One subsystem of Generated by homology with MetaCyc database (JunGeng/Microbiota-D3), a genome-scale metabolic model of Fusobacterium mortiferum ATCC 9817: 6 reactions and 6 genes.

- D-glyceraldehyde 3-phosphate + NAD+ + phosphate <-> 3-phospho-D-glyceroyl-phosphate + NADH + H+ in the system. glyceraldehyde-3-phosphate dehydrogenase;NAD-dependent glyceraldehyde-3-phosphate dehydrogenase;NAD+-dependent glyceraldehyde-3-phosphate dehydrogenase;glyceraldehyde 3-phosphate dehydrogenase (EC 1.2.1.12), encoded by gap [WP_005886193.1]. Rhea 10303; KEGG R01061.
- ATP + 3-phospho-D-glycerate <-> ADP + 3-phospho-D-glyceroyl-phosphate in the system. phosphoglycerate kinase;3-phosphoglycerate kinase (EC 2.7.2.3), encoded by tpiA [WP_005883559.1] or C4N19_RS02470 [WP_005886190.1]. Rhea 14804; KEGG R01512.
- 2-phospho-D-glycerate <-> 3-phospho-D-glycerate in the system. 2,3-bisphosphoglycerate-independent phosphoglycerate mutase;2,3-bisphosphoglycerate-dependent phosphoglycerate mutase;cofactor-independent phosphoglycerate mutase (EC 5.4.2.12), encoded by WP_040493540.1. Rhea 15904; KEGG R01518.
- 2-phospho-D-glycerate <-> phosphoenolpyruvate + H2O in the system. enolase;phosphoglycerate enolase;phosphopyruvate hydratase (EC 4.2.1.11), encoded by eno [WP_005885157.1]. Rhea 10167; KEGG R00658.
- ADP + phosphoenolpyruvate + H+ -> ATP + pyruvate in the system. pyruvate kinase (EC 2.7.1.40), encoded by pykF [WP_005885155.1]. Rhea 18157; KEGG R00200.
- D-glyceraldehyde 3-phosphate <-> glycerone phosphate in the system. triose phosphate isomerase;D-glyceraldehyde-3-phosphate aldose-ketose-isomerase;triosephosphate isomerase;triose-phosphate isomerase (EC 5.3.1.1), encoded by tpiA [WP_005883559.1]. Rhea 18588; KEGG R01015.

Genes: gap, WP_040493540.1, eno, tpiA, C4N19_RS02470, pykF

Subsystem: glycerol degradation to butanol